Core_model_1_0_0_alpha (Subasree514/Flux_Simulations): folate transformations I
Organism: an organism or community that the file does not name
13 reactions.

1. HOMOCYSMETB12-RXN:5-methyltetrahydrofolate--homocysteine S-methyltransferase, EC 2.1.1.13
   HOMO-CYS + 5-METHYL-THF => Tetrahydrofolate + L-Methionine  (plastid)

2. FORMATETHFLIG-RXN:Formate--tetrahydrofolate ligase, EC 6.3.4.3
   Formate [plastid] + Tetrahydrofolate [plastid] + ATP [plastid] => Pi [cytoplasm] + ADP [plastid] + 10-FORMYL-THF [plastid]

3. FORMYLTHFDEFORMYL-RXN:Formyltetrahydrofolate deformylase, EC 3.5.1.10
   H2O + 10-FORMYL-THF => H+ + Formate + Tetrahydrofolate  (plastid)

4. GLYOHMETRANS-RXN:NIL, EC 2.1.2.1
   Tetrahydrofolate + L-Serine <=> Glycine + H2O + METHYLENE-THF  (plastid)

5. 1.5.1.20-RXN:Methylenetetrahydrofolate reductase (NADPH)
   H+ + NADH + METHYLENE-THF => 5-METHYL-THF + NAD  (cytoplasm)

6. HOMOCYSMETB12-RXN:5-methyltetrahydrofolate--homocysteine S-methyltransferase, EC 2.1.1.13
   HOMO-CYS + 5-METHYL-THF => L-Methionine + Tetrahydrofolate  (cytoplasm)

7. GLYOHMETRANS-RXN:NIL, EC 2.1.2.1
   L-Serine + Tetrahydrofolate <=> Glycine + H2O + METHYLENE-THF  (cytoplasm)

8. METHYLENETHFDEHYDROG-NADP-RXN:Methylenetetrahydrofolate dehydrogenase (NADP+), EC 1.5.1.5
   NADP + METHYLENE-THF => NADPH + 5-10-METHENYL-THF  (cytoplasm)

9. METHENYLTHFCYCLOHYDRO-RXN:Methenyltetrahydrofolate cyclohydrolase, EC 3.5.4.9
   5-10-METHENYL-THF + H2O => H+ + 10-FORMYL-THF  (cytoplasm)

10. DIHYDROFOLATEREDUCT-RXN:Dihydrofolate reductase, EC 1.5.1.3
   H+ + Dihydrofolate + NADPH => Tetrahydrofolate + NADP  (mitochondrion)

11. GCVMULTI-RXN:NIL
   Tetrahydrofolate + Glycine + NAD => CARBON-DIOXIDE + NH3 + METHYLENE-THF + NADH  (mitochondrion)

12. GLYOHMETRANS-RXN:NIL, EC 2.1.2.1
   L-Serine + Tetrahydrofolate <=> METHYLENE-THF + Glycine + H2O  (mitochondrion)

13. THYMIDYLATESYN-RXN:Thymidylate synthase, EC 2.1.1.45
   METHYLENE-THF + dUMP => dTMP + Dihydrofolate  (mitochondrion)